Lactobacillus rhamnosus strain Lrh46 (Tjmoutinho/Lactobacillus): Drug metabolism - cytochrome P450
Organism: Lacticaseibacillus rhamnosus
3 reactions and 2 genes.
The model file names no subsystems; reactions are grouped by the subsystem or pathway that their identifiers have in BiGG, VMH, KEGG or MetaCyc, so a group may be only a fragment of its pathway.

1. 4-hydroxy-5-phenyltetrahydro-1,3-oxazin-2-one:NAD+ oxidoreductase, EC 1.1.1.1
   NAD + 4-Hydroxy-5-phenyltetrahydro-1,3-oxazin-2-one <=> NADH + H+ + 5-Phenyl-1,3-oxazinane-2,4-dione  (cytosol)
   Genes: 47715_._281_._peg_._2328 or 47715_._281_._peg_._2508

2. alcophosphamide:NAD+ oxidoreductase, EC 1.1.1.1
   NADH + H+ + Aldophosphamide <=> NAD + Alcophosphamide  (cytosol)
   Genes: 47715_._281_._peg_._2328 or 47715_._281_._peg_._2508

3. 2-phenyl-1,3-propanediol monocarbamate:NAD+ oxidoreductase, EC 1.1.1.1
   NAD + 2-Phenyl-1,3-propanediol monocarbamate <=> NADH + H+ + 3-Carbamoyl-2-phenylpropionaldehyde  (cytosol)
   Genes: 47715_._281_._peg_._2328 or 47715_._281_._peg_._2508